2702.337 (emmamglass/bacterialvaginosis_interactions): genome-scale metabolic model of Gardnerella vaginalis
File 2702.337.sbml in the GitHub repository emmamglass/bacterialvaginosis_interactions.

The model has 806 reactions, 882 metabolites and 388 genes. Metabolites by compartment: cytosol 770, extracellular 112.
The model file names no subsystems; reactions are grouped by the subsystem or pathway that their identifiers have in BiGG, VMH, KEGG or MetaCyc, so a group may be only a fragment of its pathway.

Subsystems (reactions, genes):
- Exchange and demand reactions: 113, 0
- Reactions with no subsystem: 83, 41
- Purine metabolism: 65, 59
- Transport: 65, 0
- Pyrimidine metabolism: 39, 36
- Fatty acid biosynthesis: 33, 5
- Metabolism of xenobiotics by cytochrome P450: 20, 2
- Glycolysis / Gluconeogenesis: 17, 24
- Cysteine and methionine metabolism: 15, 17
- Arginine and proline metabolism: 15, 12
- Phenylalanine, tyrosine and tryptophan biosynthesis: 14, 14
- Pentose phosphate pathway: 14, 20
- One carbon pool by folate: 14, 9
- Glycine, serine and threonine metabolism: 12, 12
- Starch and sucrose metabolism: 12, 14
- Amino sugar and nucleotide sugar metabolism: 12, 10
- Nicotinate and nicotinamide metabolism: 11, 15
- Biosynthesis of unsaturated fatty acids: 10, 1
- Pantothenate and CoA biosynthesis: 9, 7
- Alanine, aspartate and glutamate metabolism: 9, 12
- Folate biosynthesis: 9, 4
- Terpenoid backbone biosynthesis: 9, 6
- Porphyrin and chlorophyll metabolism: 8, 10
- Peptidoglycan biosynthesis: 8, 6
- Fructose and mannose metabolism: 7, 7
- Thiamine metabolism: 7, 5
- Ubiquinone and other terpenoid-quinone biosynthesis: 7, 4
- Phenylalanine metabolism: 6, 8
- Streptomycin biosynthesis: 6, 8
- Drug metabolism - other enzymes: 6, 5
- Sphingolipid metabolism: 6, 5
- Glycerophospholipid metabolism: 6, 5
- Riboflavin metabolism: 5, 4
- Tyrosine metabolism: 5, 5
- Propanoate metabolism: 5, 6
- Galactose metabolism: 5, 9
- Drug metabolism - cytochrome P450: 4, 2
- Butanoate metabolism: 4, 3
- Pyruvate metabolism: 4, 4
- Selenocompound metabolism: 4, 11
- Glycerolipid metabolism: 4, 6
- Valine, leucine and isoleucine degradation: 4, 3
- Lysine biosynthesis: 3, 6
- D-Glutamine and D-glutamate metabolism: 3, 5
- Nitrogen metabolism: 3, 6
- Taurine and hypotaurine metabolism: 3, 2
- Glyoxylate and dicarboxylate metabolism: 3, 5
- Carbon fixation in photosynthetic organisms: 3, 4
- Aminobenzoate degradation: 3, 3
- Valine, leucine and isoleucine biosynthesis: 3, 3
- Vitamin B6 metabolism: 3, 2
- Citrate cycle (TCA cycle): 2, 3
- Pentose and glucuronate interconversions: 2, 3
- Chloroalkane and chloroalkene degradation: 2, 4
- Naphthalene degradation: 2, 2
- Fatty Acid Degradation: 2, 3
- Biotin metabolism: 2, 2
- Glutathione metabolism: 2, 1
- Cyanoamino acid metabolism: 2, 1
- Methane metabolism: 2, 2
- D-Alanine metabolism: 2, 3
- Aminoacyl-tRNA biosynthesis: 2, 3
- Tryptophan metabolism: 2, 3
- Inositol phosphate metabolism: 2, 1
- Fatty acid elongation: 2, 2
- archaetidylserine and archaetidylethanolamine biosynthesis: 2, 0
- hypotaurine degradation: 2, 0
- pyoverdine I biosynthesis: 2, 0
- Carotenoid biosynthesis: 2, 0
- Retinol metabolism: 1, 1
- S-methyl-5'-thioadenosine degradation III: 1, 1
- Chlorocyclohexane and chlorobenzene degradation: 1, 1
- Limonene and pinene degradation: 1, 1
- Caprolactam degradation: 1, 1
- Sulfur metabolism: 1, 1
- Steroid hormone biosynthesis: 1, 1
- Glycosphingolipid biosynthesis - ganglio series: 1, 2
- Phenylpropanoid biosynthesis: 1, 1
- Biosynthesis of ansamycins: 1, 2
- Styrene degradation: 1, 2
- Ascorbate and aldarate metabolism: 1, 1
- Histidine metabolism: 1, 1
- molybdenum cofactor biosynthesis: 1, 2
- N-Glycan biosynthesis: 1, 1
- enterobacterial common antigen biosynthesis: 1, 1
- Synthesis and degradation of ketone bodies: 1, 1
- lactose degradation II: 1, 2
- base-degraded thiamine salvage: 1, 1
- Butirosin and neomycin biosynthesis: 1, 1
- cyanate degradation: 1, 1
- superpathway of seleno-compound metabolism: 1, 2
- superpathway of ergosterol biosynthesis I: 1, 0
- pyruvate to cytochrome bo oxidase electron transfer: 1, 0
- fructoselysine and psicoselysine degradation: 1, 0
- L-methionine biosynthesis IV (archaea): 1, 0
- poly(ribitol phosphate) wall teichoic acid biosynthesis I (B. subtilis): 1, 0
- cellulose degradation I (cellulosome): 1, 0
- indole-3-acetate degradation: 1, 0
- assimilatory sulfate reduction II: 1, 0
- hydrogen production I: 1, 0
- 1,3-propanediol biosynthesis (engineered): 1, 0

Biomass reaction Biomass Reaction: 0.4 Protein biosynthesis + 0.15 RNA transcription + 0.05 DNA replication + 0.05 Lipid + 0.2 Cell Wall polymer + 0.2 Cofactor Pool + 20 H2O + 20 ATP => Biomass + 20 ADP + 20 Phosphate